# De Novo Triacylglycerol Biosynthesis TG(20:3(8Z,11Z,14Z)/20:4(8Z,11Z,14Z,17Z)/18:4(6Z,9Z,12Z,15Z)) (SMP0035143, PW036045)

Organism: Homo sapiens
Category: Metabolite Pathway / Metabolic

## Summary
A triglyceride (TG, triacylglycerol, TAG, or triacylglyceride) is an ester derived from glycerol and three fatty acids. Triglycerides are the main constituents of body fat in humans and other animals, as well as vegetable fat. They are also present in the blood to enable the bidirectional transference of adipose fat and blood glucose from the liver, and are a major component of human skin oils. (Wikipedia) De novo biosynthesis of triglycerides is also known as the phosphatidic acid pathway, and it is mainly associated with the liver and adipose tissue. All membrane-localized enzymes are coloured dark green in the image. First, dihydroxyacetone phosphate (or glycerone phosphate) from glycolysis is used by the cytosolic enzyme glycerol-3-phosphate dehydrogenase [NAD(+)] to synthesize sn-glycerol 3-phosphate. Second, the mitochondrial outer membrane enzyme glycerol-3-phosphate acyltransferase esterifies an acyl-group to the sn-1 position of sn-glycerol 3-phosphate to form 1-acyl-sn-glycerol 3-phosphate (lysophosphatidic acid or LPA). The next three steps are localized to the endoplasmic reticulum membrane. The enzyme 1-acyl-sn-glycerol-3-phosphate acyltransferase converts LPA into phosphatidic acid (1,2-diacyl-sn-glycerol 3-phosphate) by esterifying an acyl-group to the sn-2 position of the glycerol backbone. Next, magnesium-dependent phosphatidate phosphatase catalyzes the conversion of phosphatidic acid into diacylglycerol. Last, the enzyme diacylglycerol O-acyltransferase synthesizes triacylglycerol from diacylglycerol and a fatty acyl-CoA.

## Proteins
Glycerol-3-phosphate acyltransferase 1, mitochondrial (GPAM, Q9HCL2); Glycerol-3-phosphate dehydrogenase [NAD(+)], cytoplasmic (GPD1, P21695); 1-acyl-sn-glycerol-3-phosphate acyltransferase alpha (AGPAT1, Q99943); Diacylglycerol O-acyltransferase 1 (DGAT1, O75907); Phosphatidate phosphatase LPIN1 (LPIN1, Q14693)

## Metabolites
Coenzyme A; DG(20:3(8Z,11Z,14Z)/20:4(8Z,11Z,14Z,17Z)/0:0); Dihomo-gamma-Linolenoyl-CoA; Dihydroxyacetone phosphate; Eicosatetraenoyl-CoA; Glycerol 3-phosphate; Hydrogen Ion; LPA(20:3(8Z,11Z,14Z)/0:0); NAD; NADH; PA(20:3(8Z,11Z,14Z)/20:4(8Z,11Z,14Z,17Z)); Phosphate; Stearidonoyl-CoA; TG(20:3(8Z,11Z,14Z)/20:4(8Z,11Z,14Z,17Z)/18:4(6Z,9Z,12Z,15Z)); Water

## Reactions
1. NADH + Dihydroxyacetone phosphate + Hydrogen Ion => NAD + Glycerol 3-phosphate; enzyme: Glycerol-3-phosphate dehydrogenase [NAD(+)], cytoplasmic (GPD1)
2. Dihomo-gamma-Linolenoyl-CoA + Glycerol 3-phosphate => Coenzyme A + LPA(20:3(8Z,11Z,14Z)/0:0); enzyme: Glycerol-3-phosphate acyltransferase 1, mitochondrial (GPAM)
3. Eicosatetraenoyl-CoA + LPA(20:3(8Z,11Z,14Z)/0:0) => Coenzyme A + PA(20:3(8Z,11Z,14Z)/20:4(8Z,11Z,14Z,17Z)); enzyme: 1-acyl-sn-glycerol-3-phosphate acyltransferase alpha (AGPAT1)
4. Water + PA(20:3(8Z,11Z,14Z)/20:4(8Z,11Z,14Z,17Z)) => DG(20:3(8Z,11Z,14Z)/20:4(8Z,11Z,14Z,17Z)/0:0) + Phosphate; enzyme: Phosphatidate phosphatase LPIN1 (LPIN1)
5. DG(20:3(8Z,11Z,14Z)/20:4(8Z,11Z,14Z,17Z)/0:0) + Stearidonoyl-CoA => Coenzyme A + TG(20:3(8Z,11Z,14Z)/20:4(8Z,11Z,14Z,17Z)/18:4(6Z,9Z,12Z,15Z)); enzyme: Diacylglycerol O-acyltransferase 1 (DGAT1)

## Linked pathways
Glycolysis via Dihydroxyacetone phosphate

## References
PMID 18238778, PMID 21873652, PMID 16214399, PMID 8944226, PMID 24549054, PMID 7772607, PMID 14702039, PMID 17974005